glucosinolate biosynthesis from homomethionine in Bifidobacterium animalis
Subsystem of YL2 (AGStecher/OMM12-Resource), a genome-scale metabolic model of Bifidobacterium animalis. It holds 7 reactions and 3 genes.

reaction | equation | compartment | EC | gene rule | PMID
L-Cysteine hydrogen-sulfide-lyase (deaminating; pyruvate-forming) | H2O + L-Cysteine => Pyruvate + H+ + NH3 + H2S | cytosol | 4.4.1.13, 4.4.1.6, 4.4.1.8 | QQQ89989_1 or QQQ90389_1 or QQQ90444_1 | -
L-Cystine L-Cysteine-lyase (deaminating) | H2O + L-Cystine <=> Pyruvate + NH3 + Thiocysteine | cytosol | 4.4.1.13, 4.4.1.6, 4.4.1.8 | QQQ89989_1 or QQQ90389_1 or QQQ90444_1 | -
Cystathionine L-homocysteine-lyase (deaminating) | H2O + Cystathionine => Pyruvate + NH3 + Homocysteine | cytosol | 4.4.1.13, 4.4.1.6, 4.4.1.8 | QQQ89989_1 or QQQ90389_1 | -
Selenocystathionine L-homocysteine-lyase (deaminating) | H2O + Selenocystathionine => Pyruvate + NH3 + Selenohomocysteine | cytosol | 4.4.1.13, 4.4.1.6, 4.4.1.8 | QQQ89989_1 or QQQ90389_1 | -
S-Alkyl-L-cysteine alkylthiol-lyase (deaminating) | H+ + H2O + S-Alkyl-L-cysteine => Pyruvate + NH3 + Alkyl thiol | cytosol | 4.4.1.13, 4.4.1.6, 4.4.1.8 | QQQ89989_1 or QQQ90389_1 | -
RS-CH2-CH(NH3+)COO- thiol-lyase (deaminating) | H+ + H2O + S-Aryl-L-cysteine => Pyruvate + NH3 + RSH | cytosol | 4.4.1.13, 4.4.1.6, 4.4.1.8 | QQQ89989_1 or QQQ90389_1 | -
L-cystathionine L-homocysteine-lyase (deaminating; pyruvate-forming) | H2O + (2R)-2-azaniumyl-4-{[(2R)-2-azaniumyl-2-carboxylatoethyl]sulfanyl}butanoate => Pyruvate + NH3 + Homocysteine | cytosol | 4.4.1.13, 4.4.1.6, 4.4.1.8 | QQQ89989_1 or QQQ90389_1 | -

Genes: QQQ89989_1, QQQ90389_1, QQQ90444_1